AGORA2 Bacillus atrophaeus Detrick 2: Aminobenzoate degradation
Organism: Bacillus atrophaeus Detrick 2
4 reactions and 9 genes.

1. 4 hydroxybenzoate carboxy lyase phenol forming
   4-hydroxybenzoate + H+ <=> CO2 + Phenol  (cytosol)
   Genes: BATRDET2_RS11345 or WP_003327937.1

2. 4-Nitrophenyl phosphate phosphohydrolase, EC 3.1.3.1, 3.1.3.2, 3.1.3.41
   4-nitrophenyl phosphate(2-) + H2O => H+ + phosphate + 4-Hydroxynitrobenzene, p-Nitrophenol  (cytosol)
   Genes: BATRDET2_RS10955 or WP_003327819.1 or WP_034718108.1 or WP_003327981.1 or BATRDET2_RS10280

3. Acylamide aminohydrolase, EC 3.5.1.4
   Benzamide + H2O => benzoate + Ammonium  (cytosol)
   Genes: BATRDET2_RS16665

4. Mandelonitrile benzaldehyde-lyase
   Benzaldehyde cyanohydrin <=> Benzaldehyde + hydrogen cyanide  (cytosol)
   Genes: WP_003325673.1

Genes: BATRDET2_RS11345, WP_003327937.1, BATRDET2_RS10955, WP_003327819.1, WP_034718108.1, WP_003327981.1, BATRDET2_RS10280, BATRDET2_RS16665, WP_003325673.1